iJDZ836 (ModelSEED/ModelSEEDDatabase): GLUCONEO-PWY,FERMENTATION-PWY,PWY-5690,MALATE-ASPARTATE-SHUTTLE-PWY,GLYOXYLATE-BYPASS
Organism: Neurospora crassa OR74A
4 reactions and 2 genes.

- (S)-malate + NAD+ → oxaloacetate + NADH + H+ in the mitochondrial lumen. MALATE-DEH-RXN (EC 1.1.1.37), encoded by tca-15.
- oxaloacetate + NADH + H+ → (S)-malate + NAD+ in the mitochondrial lumen. MALATE-DEH-RXN (EC 1.1.1.37), encoded by tca-15.
- (S)-malate + NAD+ → oxaloacetate + NADH + H+ in the glyoxysome. MALATE-DEH-RXN (EC 1.1.1.37), encoded by tca-16.
- oxaloacetate + NADH + H+ → (S)-malate + NAD+ in the glyoxysome. MALATE-DEH-RXN (EC 1.1.1.37), encoded by tca-16.